Glycerolipid metabolism in Bacillus subtilis XF-1
Subsystem of Path2Models BMID000000142121, a genome-scale metabolic model of Bacillus subtilis XF-1. It holds 9 reactions and 9 genes.
The model assigns no subsystems; reactions are grouped by the KEGG pathway of their KEGG reaction, so a group may be only a fragment of its pathway. Arrows are two-way because the pipeline did not curate directions.

reaction | equation | compartment | EC | gene rule | PMID
MNXR2756_i: ATP:(R)-glycerate 3-phosphotransferase | H(+) + 3-phospho-D-glycerate + ADP <-> D-glycerate + ATP | intracellular | 2.7.1.31 | C663_3920 | -
MNXR57071_i: UDPglucose:1,2-diacylglycerol 3-D-glucosyltransferase | H(+) + UDP + 3-D-Glucosyl-1,2-diacylglycerol <-> UDP-D-glucose(2-) + 1,2-diacyl-sn-glycerol | intracellular | 2.4.1.157 | C663_2064 | -
MNXR1417_i: ATP:1,2-diacylglycerol 3-phosphotransferase | H(+) + a 1,2-diacylglycerol-3-phosphate + ADP <-> ATP + 1,2-diacyl-sn-glycerol | intracellular | 2.7.1.107 | C663_2413 | -
MNXR4097_i: 1,2-diacyl-sn-glycerol 3-phosphate phosphohydrolase | 1,2-diacyl-sn-glycerol + phosphate <-> a 1,2-diacylglycerol-3-phosphate + H2O | intracellular | 3.1.3.4, 3.1.3.81 | C663_2413 | -
MNXR7806_i: acyl-CoA:1-acyl-sn-glycerol-3-phosphate 2-O-acyltransferase | a 1,2-diacylglycerol-3-phosphate + CoA <-> 1-acyl-sn-glycerol 3-phosphate + acyl-CoA | intracellular | 2.3.1.51 | C663_0978 | -
MNXR6027_i: acyl-CoA:sn-glycerol-3-phosphate 1-O-acyltransferase | CoA + 1-acyl-sn-glycerol 3-phosphate <-> acyl-CoA + sn-glycerol 3-phosphate(2-) | intracellular | 2.3.1.15 | C663_1633 or C663_1861 | -
MNXR2771_i: ATP:glycerol 3-phosphotransferase | H(+) + sn-glycerol 3-phosphate(2-) + ADP <-> ATP + alditol | intracellular | 2.7.1.30 | C663_0952 | -
MNXR2452_i: sn-glycerol-3-phosphate phosphohydrolase | H2O + sn-glycerol 3-phosphate(2-) <-> alditol + phosphate | intracellular | 3.1.3.21 | C663_0952 | -
MNXR36039_i: Digalactosyl-diacylglycerol galactohydrolase | 3-[alpha-D-galactosyl-(1->6)-beta-D-galactosyl]-1,2-diacyl-sn-glycerol + H2O <-> D-galactopyranose + 1,2-diacyl-3-beta-D-galactosyl-sn-glycerol | intracellular | 3.2.1.22 | C663_0741 or C663_2877 | -

Genes: C663_3920, C663_2064, C663_0978, C663_1633, C663_1861, C663_0952, C663_0741, C663_2877, C663_2413